AGORA2 Escherichia coli KTE72: Vitamin B6 metabolism
Organism: Escherichia coli KTE72
15 reactions and 23 genes.

reaction | equation | compartment | EC | gene rule | PMID
Erythrose 4-phosphate dehydrogenase | D-Erythrose 4-phosphate + H2O + NAD+ ⇌ 4-Phospho-D-erythronate + 2 H+ + NADH | cytosol | 1.2.1.72 | 1182679.3.1559.peg | -
Erythronate 4-phosphate (4per) dehydrogenase | 4-Phospho-D-erythronate + NAD+ ⇌ H+ + NADH + 2-Oxo-3-hydroxy-4-phosphobutanoate | cytosol | 1.1.1.290 | 1182679.3.1179_4.peg or 1182679.3.2572_3.peg or 1182679.3.3280_4.peg | -
O-Phospho-4-hydroxy-L-threonine:2-oxoglutarate aminotransferase | L-glutamate + 2-Oxo-3-hydroxy-4-phosphobutanoate ⇌ 2-Oxoglutarate + O-Phospho-4-hydroxy-L-threonine | cytosol | 2.6.1.52 | 1182679.3.959.peg | -
4-Hydroxy-L-threonine synthase | H2O + O-Phospho-4-hydroxy-L-threonine → 4-Hydroxy-L-threonine + phosphate | cytosol | 4.2.3.1 | WP_000781073.1 or A1UG_RS23905 | -
NAD-dependent threonine 4-phosphate dehydrogenase | NAD+ + O-Phospho-4-hydroxy-L-threonine ⇌ 2-Amino-3-oxo-4-phosphonooxybutyrate + H+ + NADH | cytosol | 1.1.1.262 | 1182679.3.107_6.peg or 1182679.3.737_7.peg | -
4-hydroxythreonine-4-phosphate dehydrogenase | 2-Amino-3-oxo-4-phosphonooxybutyrate + H+ → 3-Amino-2-oxopropyl phosphate + CO2 | cytosol | 1.1.1.262 | WP_001059573.1 or A1UG_RS17840 or A1UG_RS23665 | -
pyridoxine 5-phosphate synthase | 3-Amino-2-oxopropyl phosphate + 1-deoxy-D-xylulose 5-phosphate → 2 H2O + H+ + Pyridoxine 5-phosphate + phosphate | cytosol | 2.6.99.2 | 1182679.3.2876.peg | -
Pyridoxine 5-Phosphate Oxidase | O2 + Pyridoxine 5-phosphate → Hydrogen peroxide + Pyridoxal 5-phosphate | cytosol | 1.4.3.5 | 1182679.3.1786.peg | -
Pyridoxal 5-Phosphate Phosphatase | H2O + Pyridoxal 5-phosphate → phosphate + Pyridoxal | cytosol | 3.1.3.74 | 1182679.3.809_16.peg | -
Pyridoxal Kinase | ATP + Pyridoxal → ADP + H+ + Pyridoxal 5-phosphate | cytosol | 2.7.1.35 | 1182679.3.1784_11.peg or 1182679.3.2700_11.peg | -
pyridoxine 5-phosphate oxidase (anaerboic | NAD+ + Pyridoxine 5-phosphate → H+ + NADH + Pyridoxal 5-phosphate | cytosol | 1.4.3.5 | - | -
4-(phosphonooxy)threonine:NAD oxidoreductase | NAD+ + O-Phospho-4-hydroxy-L-threonine ⇌ 3-Amino-2-oxopropyl phosphate + CO2 + NADH | cytosol | - | A1UG_RS17840 or WP_001059573.1 or A1UG_RS23665 | -
Pyridoxamine Kinase | ATP + Pyridoxamine → ADP + H+ + Pyridoxamine 5-phosphate | cytosol | 2.7.1.35 | (WP_001350223.1 or A1UG_RS08685 or A1UG_RS13005) or (A1UG_RS23910 or WP_000241663.1) | -
Pyridoxamine 5-Phosphate Oxidase | H2O + O2 + Pyridoxamine 5-phosphate → Hydrogen peroxide + Ammonium + Pyridoxal 5-phosphate | cytosol | 1.4.3.5 | A1UG_RS12995 | -
Pyridoxine Kinase | ATP + Pyridoxine → ADP + H+ + Pyridoxine 5-phosphate | cytosol | 2.7.1.35 | (WP_001350223.1 or A1UG_RS08685 or A1UG_RS13005) or (WP_000241663.1 or A1UG_RS23910) | -